One subsystem of AGORA 1.03 Methanobrevibacter ruminantium M1, a genome-scale metabolic model of Methanobrevibacter ruminantium M1: 13 reactions and 19 genes.

1. Oxaloacetate synthase, reversible
   Citrate + CoA + H+ <=> Acetyl-CoA + H2O + Oxaloacetate  (cytosol)
   Genes: g.224117.CDS.656 or (g.224117.CDS.1766 or g.224117.CDS.2003)

2. Malate Dehydrogenase, EC 1.1.1.299, 1.1.1.37
   (S)-malate(2-) + NAD+ <=> H+ + NADH + Oxaloacetate  (cytosol)
   Genes: g.224117.CDS.1647 or g.224117.CDS.1647

3. ITP oxaloacetate carboxy lyase adding ITP phosphoenolpyruvate forming, irreversible
   ITP(3-) + Oxaloacetate => CO2 + IDP(3-) + Phosphoenolpyruvate  (cytosol)
   Genes: g.224117.CDS.1975

4. pyruvate carboxylase, EC 6.4.1.1
   ATP + Bicarbonate + pyruvate => ADP + H+ + Oxaloacetate + phosphate  (cytosol)
   Genes: g.224117.CDS.1364 or g.224117.CDS.670

5. succinate dehyrdogenase
   FADH2 + Ubiquinone-8 <=> FAD + Ubiquinol-8  (cytosol)
   Genes: g.224117.CDS.340 and g.224117.CDS.485

6. fumarate reductase
   Fumarate + Menaquinol 8 => Menaquinone 8 + Succinate  (cytosol)
   Genes: g.224117.CDS.485 or (g.224117.CDS.485 and g.224117.CDS.340)

7. succinate dehydrogenase, EC 1.3.5.1
   FAD + Succinate <=> FADH2 + Fumarate  (cytosol)
   Genes: unknown gene and g.224117.CDS.340 and g.224117.CDS.485

8. fumarate reductase, EC 1.3.99.1
   2-Demethylmenaquinol 8 + Fumarate => 2-Demethylmenaquinone 8 + Succinate  (cytosol)
   Genes: g.224117.CDS.485 or (g.224117.CDS.340 and g.224117.CDS.485)

9. succinate dehydrogenase (irreversible)
   Ubiquinone-8 + Succinate => Fumarate + Ubiquinol-8  (cytosol)
   Genes: g.224117.CDS.485 or (g.224117.CDS.485 and g.224117.CDS.340)

10. fumarate reductase
   Fumarate + Ubiquinol-8 => Ubiquinone-8 + Succinate  (cytosol)

11. succinyl-CoA synthetase (ADP-forming), EC 6.2.1.5
   ATP + CoA + Succinate <=> ADP + phosphate + Succinyl-CoA  (cytosol)
   Genes: g.224117.CDS.1854 and g.224117.CDS.1202

12. 2-oxoglutarate synthase (rev)
   CO2 + Reduced ferredoxin + Succinyl-CoA <=> 2-Oxoglutarate + CoA + Oxidized ferredoxin + H+  (cytosol)
   Genes: g.224117.CDS.1887 or g.224117.CDS.1069 or g.224117.CDS.1569 or g.224117.CDS.1070

13. Fumarase, EC 4.2.1.2
   Fumarate + H2O <=> (S)-malate(2-)  (cytosol)
   Genes: g.224117.CDS.755 or g.224117.CDS.999 or g.224117.CDS.1708 or g.224117.CDS.447

Subsystem: Citric acid cycle